Pathway: Aminoacyl-tRNA biosynthesis - Idiomarina loihiensis L2TR
KEGG pathway ilo00970
Organism: Idiomarina loihiensis L2TR (Prokaryotes > Bacteria > other Gammaproteobacteria > Idiomarina)
Projected from a reference pathway through KEGG orthologs, so not all of it need apply to this organism.
Class: Genetic Information Processing > Translation

[Reactions]
  L-Tyrosine => L-Tyrosyl-tRNA(Tyr). ATP + L-Tyrosine + tRNA(Tyr) <=> AMP + Diphosphate + L-Tyrosyl-tRNA(Tyr) (R02918, EC 6.1.1.1). Catalysed by tyrosyl-tRNA synthetase: tyrS (IL2236).
  L-Alanine => L-Alanyl-tRNA. ATP + L-Alanine + tRNA(Ala) <=> AMP + Diphosphate + L-Alanyl-tRNA (R03038, EC 6.1.1.7). Catalysed by alanyl-tRNA synthetase: alaS (IL1738).
  L-Arginine => L-Arginyl-tRNA(Arg). ATP + L-Arginine + tRNA(Arg) <=> AMP + Diphosphate + L-Arginyl-tRNA(Arg) (R03646, EC 6.1.1.19). Catalysed by arginyl-tRNA synthetase: argS (IL2460).
  L-Asparagine => L-Asparaginyl-tRNA(Asn). ATP + L-Asparagine + tRNA(Asn) <=> AMP + Diphosphate + L-Asparaginyl-tRNA(Asn) (R03648, EC 6.1.1.22). Catalysed by asparaginyl-tRNA synthetase: asnS (IL1327).
  L-Asparaginyl-tRNA(Asn) => L-Aspartyl-tRNA(Asn). L-Asparaginyl-tRNA(Asn) + L-Glutamate + Orthophosphate + ADP <=> L-Aspartyl-tRNA(Asn) + L-Glutamine + ATP + H2O (R04212, EC 6.3.5.6). Catalysed by aspartyl-tRNA(Asn)/glutamyl-tRNA(Gln) amidotransferase subunit A: gatA (IL1971).
  L-Cysteine => L-Cysteinyl-tRNA(Cys). ATP + L-Cysteine + tRNA(Cys) <=> AMP + Diphosphate + L-Cysteinyl-tRNA(Cys) (R03650, EC 6.1.1.16). Catalysed by cysteinyl-tRNA synthetase: cysS (IL1033).
  L-Glutamine => Glutaminyl-tRNA. ATP + L-Glutamine + tRNA(Gln) <=> AMP + Diphosphate + Glutaminyl-tRNA (R03652, EC 6.1.1.18). Catalysed by glutaminyl-tRNA synthetase: glnS (IL1478).
  Glutaminyl-tRNA => L-Glutamyl-tRNA(Gln). Glutaminyl-tRNA + L-Glutamate + Orthophosphate + ADP <=> L-Glutamyl-tRNA(Gln) + L-Glutamine + ATP + H2O (R03905, EC 6.3.5.7). Catalysed by aspartyl-tRNA(Asn)/glutamyl-tRNA(Gln) amidotransferase subunit A: gatA.
  Glycine => Glycyl-tRNA(Gly). ATP + Glycine + tRNA(Gly) <=> AMP + Diphosphate + Glycyl-tRNA(Gly) (R03654, EC 6.1.1.14). Catalysed by glycyl-tRNA synthetase alpha chain: glyQ (IL0006); glycyl-tRNA synthetase beta chain: glyS (IL0005).
  L-Histidine => L-Histidyl-tRNA(His). ATP + L-Histidine + tRNA(His) <=> AMP + Diphosphate + L-Histidyl-tRNA(His) (R03655, EC 6.1.1.21). Catalysed by histidyl-tRNA synthetase: hisS (IL2033).
  L-Isoleucine => L-Isoleucyl-tRNA(Ile). ATP + L-Isoleucine + tRNA(Ile) <=> AMP + Diphosphate + L-Isoleucyl-tRNA(Ile) (R03656, EC 6.1.1.5). Catalysed by isoleucyl-tRNA synthetase: ileS (IL1128).
  L-Leucine => L-Leucyl-tRNA. ATP + L-Leucine + tRNA(Leu) <=> AMP + Diphosphate + L-Leucyl-tRNA (R03657, EC 6.1.1.4). Catalysed by leucyl-tRNA synthetase: leuS (IL0947).
  L-Lysine => L-Lysyl-tRNA. ATP + L-Lysine + tRNA(Lys) <=> AMP + Diphosphate + L-Lysyl-tRNA (R03658, EC 6.1.1.6). Catalysed by lysyl-tRNA synthetase, class II: lysU (IL0822).
  L-Methionine => L-Methionyl-tRNA. ATP + L-Methionine + tRNA(Met) <=> AMP + Diphosphate + L-Methionyl-tRNA (R03659, EC 6.1.1.10). Catalysed by methionyl-tRNA synthetase: metG (IL0711).
  L-Methionyl-tRNA + 10-Formyltetrahydrofolate <=> Tetrahydrofolate + N-Formylmethionyl-tRNA (R03940, EC 2.1.2.9). Catalysed by methionyl-tRNA formyltransferase: fmt (IL0017).
  L-Phenylalanine => L-Phenylalanyl-tRNA(Phe). ATP + L-Phenylalanine + tRNA(Phe) <=> AMP + Diphosphate + L-Phenylalanyl-tRNA(Phe) (R03660, EC 6.1.1.20). Catalysed by phenylalanyl-tRNA synthetase alpha chain: pheS (IL1395); phenylalanyl-tRNA synthetase beta chain: pheT (IL1394).
  L-Proline => L-Prolyl-tRNA(Pro). ATP + L-Proline + tRNA(Pro) <=> AMP + Diphosphate + L-Prolyl-tRNA(Pro) (R03661, EC 6.1.1.15). Catalysed by prolyl-tRNA synthetase: proS (IL0886).
  L-Serine => L-Seryl-tRNA(Ser). ATP + L-Serine + tRNA(Ser) <=> AMP + Diphosphate + L-Seryl-tRNA(Ser) (R03662, EC 6.1.1.11). Catalysed by seryl-tRNA synthetase: serS (IL0663).
  L-Threonine => L-Threonyl-tRNA(Thr). ATP + L-Threonine + tRNA(Thr) <=> AMP + Diphosphate + L-Threonyl-tRNA(Thr) (R03663, EC 6.1.1.3). Catalysed by threonyl-tRNA synthetase: thrS (IL1399).
  L-Tryptophan => L-Tryptophanyl-tRNA(Trp). ATP + L-Tryptophan + tRNA(Trp) <=> AMP + Diphosphate + L-Tryptophanyl-tRNA(Trp) (R03664, EC 6.1.1.2). Catalysed by tryptophanyl-tRNA synthetase: trpS (IL2323).
  L-Valine => L-Valyl-tRNA(Val). ATP + L-Valine + tRNA(Val) <=> AMP + Diphosphate + L-Valyl-tRNA(Val) (R03665, EC 6.1.1.9). Catalysed by valyl-tRNA synthetase: valS (IL1950).
  L-Aspartate => L-Aspartyl-tRNA(Asp). tRNA(Asp) + L-Aspartate + ATP <=> L-Aspartyl-tRNA(Asp) + Diphosphate + AMP (R05577, EC 6.1.1.12). Catalysed by aspartyl-tRNA synthetase: aspS (IL1089).
  L-Glutamate => L-Glutamyl-tRNA(Glu). tRNA(Glu) + L-Glutamate + ATP <=> L-Glutamyl-tRNA(Glu) + Diphosphate + AMP (R05578, EC 6.1.1.17). Catalysed by glutamyl-tRNA synthetase: gltX (IL1770).
  L-Serine => L-Seryl-tRNA(Sec). ATP + L-Serine + tRNA(Sec) <=> AMP + Diphosphate + L-Seryl-tRNA(Sec) (R08218, EC 6.1.1.11). Catalysed by seryl-tRNA synthetase: serS.

[Other genes on the map]
  tRNA_Ala_2: tRNA-Ala [K14218]
  tRNA_Ala_1: tRNA-Ala [K14218]
  tRNA_Ala_4: tRNA-Ala [K14218]
  tRNA_Ala_3: tRNA-Ala [K14218]
  tRNA_Ala_5: tRNA-Ala [K14218]
  tRNA_Arg_2: tRNA-Arg [K14219]
  tRNA_Arg_1: tRNA-Arg [K14219]
  tRNA_Arg_3: tRNA-Arg [K14219]
  tRNA_Arg_5: tRNA-Arg [K14219]
  tRNA_Arg_4: tRNA-Arg [K14219]
  tRNA_Asn_1: tRNA-Asn [K14220]
  tRNA_Asn_2: tRNA-Asn [K14220]
  tRNA_Asp_1: tRNA-Asp [K14221]
  tRNA_Asp_2: tRNA-Asp [K14221]
  tRNA_Cys_1: tRNA-Cys [K14222]
  tRNA_Gln_1: tRNA-Gln [K14223]
  tRNA_Gln_2: tRNA-Gln [K14223]
  tRNA_Glu_2: tRNA-Glu [K14224]
  tRNA_Glu_3: tRNA-Glu [K14224]
  tRNA_Glu_1: tRNA-Glu [K14224]
  tRNA_Gly_1: tRNA-Gly [K14225]
  tRNA_Gly_2: tRNA-Gly [K14225]
  tRNA_Gly_3: tRNA-Gly [K14225]
  tRNA_Gly_4: tRNA-Gly [K14225]
  tRNA_His_1: tRNA-His [K14226]
  tRNA_Ile_1: tRNA-Ile [K14227]
  tRNA_Ile_3: tRNA-Ile [K14227]
  tRNA_Ile_4: tRNA-Ile [K14227]
  tRNA_Ile_2: tRNA-Ile [K14227]
  tRNA_Leu_1: tRNA-Leu [K14228]
  tRNA_Leu_4: tRNA-Leu [K14228]
  tRNA_Leu_5: tRNA-Leu [K14228]
  tRNA_Leu_2: tRNA-Leu [K14228]
  tRNA_Leu_3: tRNA-Leu [K14228]
  tRNA_Lys_1: tRNA-Lys [K14229]
  tRNA_Lys_2: tRNA-Lys [K14229]
  tRNA_Met_1: tRNA-Met [K14230]
  tRNA_Met_4: tRNA-Met [K14230]
  tRNA_Met_2: tRNA-Met [K14230]
  tRNA_Met_3: tRNA-Met [K14230]
  tRNA_Phe_1: tRNA-Phe [K14231]
  tRNA_Pro_2: tRNA-Pro [K14232]
  tRNA_Pro_3: tRNA-Pro [K14232]
  tRNA_Pro_1: tRNA-Pro [K14232]
  tRNA_Ser_1: tRNA-Ser [K14233]
  tRNA_Ser_3: tRNA-Ser [K14233]
  tRNA_Ser_2: tRNA-Ser [K14233]
  tRNA_Thr_2: tRNA-Thr [K14234]
  tRNA_Thr_1: tRNA-Thr [K14234]
  tRNA_Trp_1: tRNA-Trp [K14235]
  tRNA_Trp_2: tRNA-Trp [K14235]
  tRNA_Tyr_1: tRNA-Tyr [K14236]
  tRNA_Tyr_2: tRNA-Tyr [K14236]
  tRNA_Val_3: tRNA-Val [K14237]
  tRNA_Val_2: tRNA-Val [K14237]
  tRNA_Val_1: tRNA-Val [K14237]
